Cardiolipin Biosynthesis CL(18:0/22:6(4Z,7Z,10Z,13Z,16Z,19Z)/14:0/18:1(9Z)) (PW215321)

Organism: Homo sapiens
Category: Metabolic

Reactions among these elements:
1. Dihydroxyacetone phosphate + NADH => Glycerol 3-phosphate + NAD; catalysed by Glycerol-3-phosphate dehydrogenase [NAD(+)], cytoplasmic (GPD1)
2. LysoPA(18:0/0:0) + Docosahexaenoyl-CoA => PA(18:0/22:6(4Z,7Z,10Z,13Z,16Z,19Z)) + Coenzyme A; catalysed by 1-Acyl-sn-glycerol-3-phosphate acyltransferase epsilon (AGPAT5)
3. Cytidine triphosphate + PA(18:0/22:6(4Z,7Z,10Z,13Z,16Z,19Z)) => Pyrophosphate + CDP-DG(18:0/22:6(4Z,7Z,10Z,13Z,16Z,19Z)); catalysed by Phosphatidate cytidylyltransferase 2 (CDS2)
4. CDP-DG(18:0/22:6(4Z,7Z,10Z,13Z,16Z,19Z)) + Glycerol 3-phosphate => PGP(18:0/22:6(4Z,7Z,10Z,13Z,16Z,19Z)) + Cytidine monophosphate; catalysed by CDP-diacylglycerol--glycerol-3-phosphate 3-phosphatidyltransferase, mitochondrial (PGS1)

Proteins:
Glycerol-3-phosphate dehydrogenase [NAD(+)], cytoplasmic (GPD1, P21695); 1-Acyl-sn-glycerol-3-phosphate acyltransferase epsilon (AGPAT5, Q9NUQ2); Phosphatidate cytidylyltransferase 2 (CDS2, O95674); CDP-diacylglycerol--glycerol-3-phosphate 3-phosphatidyltransferase, mitochondrial (PGS1, Q32NB8); Phosphatidylglycerophosphatase and protein-tyrosine phosphatase 1 (PTPMT1, Q8WUK0); Cardiolipin synthase (CRLS1, Q9UJA2); Glycerol-3-phosphate acyltransferase

Genes in the diagram:
GPAM

Metabolites:
CDP-DG(14:0/18:1(9Z)); CDP-DG(18:0/22:6(4Z,7Z,10Z,13Z,16Z,19Z)); Coenzyme A; Cytidine monophosphate; Cytidine triphosphate; Dihydroxyacetone phosphate; Docosahexaenoyl-CoA; Glycerol 3-phosphate; Heptadecanoyl-CoA; Hydrogen Ion; LysoPA(18:0/0:0); NAD; NADH; PA(18:0/22:6(4Z,7Z,10Z,13Z,16Z,19Z)); PG(16:0/16:0); PGP(18:0/22:6(4Z,7Z,10Z,13Z,16Z,19Z)); Phosphate; Pyrophosphate; Water

Summary:
Cardiolipin (CL) is an important component of the inner mitochondrial membrane where it constitutes about 20% of the total lipid composition. It is essential for the optimal function of numerous enzymes that are involved in mitochondrial energy metabolism (Wikipedia). Cardiolipin biosynthesis occurs mainly in the mitochondria, but there also exists an alternative synthesis route for CDP-diacylglycerol that takes place in the endoplasmic reticulum. This second route may supplement this pathway. All membrane-localized enzymes are coloured dark green in the image. First, dihydroxyacetone phosphate (or glycerone phosphate) from glycolysis is used by the cytosolic enzyme glycerol-3-phosphate dehydrogenase [NAD(+)] to synthesize sn-glycerol 3-phosphate. Second, the mitochondrial outer membrane enzyme glycerol-3-phosphate acyltransferase esterifies an acyl-group to the sn-1 position of sn-glycerol 3-phosphate to form 1-acyl-sn-glycerol 3-phosphate (lysophosphatidic acid or LPA). Third, the enzyme 1-acyl-sn-glycerol-3-phosphate acyltransferase converts LPA into phosphatidic acid (PA or 1,2-diacyl-sn-glycerol 3-phosphate) by esterifying an acyl-group to the sn-2 position of the glycerol backbone. PA is then transferred to the inner mitochondrial membrane to continue cardiolipin synthesis. Fourth, magnesium-dependent phosphatidate cytidylyltransferase catalyzes the conversion of PA into CDP-diacylglycerol. Fifth, CDP-diacylglycerol--glycerol-3-phosphate 3-phosphatidyltransferase synthesizes phosphatidylglycerophosphate (PGP). Sixth, phosphatidylglycerophosphatase and protein-tyrosine phosphatase dephosphorylates PGP to form phosphatidylglycerol (PG). Last, cardiolipin synthase catalyzes the synthesis of cardiolipin by transferring a phosphatidyl group from a second CDP-diacylglycerol to PG. It requires a divalent metal cation cofactor.

References:
PMID 16678169, PMID 21173190, PMID 22409430, PMID 18238778